GCA_042849935.1 (dienerlab/2026_strain_course): methyl ketone biosynthesis (engineered)
Organism: an organism or community that the file does not name
5 reactions and 1 gene.

reaction | equation | compartment | EC | gene rule | PMID
acyl-CoA oxidase (octadecanoyl-CoA), peroxisomal | H+ + O2 + strcoa → H2O2 + (2E)-Octadecenoyl-CoA | cytosol | 1.3.3.6 | BAABZL010000001_1_90 | -
acyl-CoA oxidase (hexadecanoyl-CoA), peroxisomal | O2 + Palmitoyl-CoA → H2O2 + (2E)-Hexadecenoyl-CoA | cytosol | 1.3.3.6 | BAABZL010000001_1_90 | -
acyl-CoA oxidase | O2 + Myristoyl-CoA → H2O2 + (2E)-Tetradecenoyl-CoA | cytosol | 1.3.3.6 | BAABZL010000001_1_90 | -
acyl-CoA oxidase (dodecanoyl-CoA), peroxisomal | O2 + Lauroyl-CoA → H2O2 + (2E)-Dodecenoyl-CoA | cytosol | 1.3.3.6 | BAABZL010000001_1_90 | -
acyl-CoA oxidase (decanoyl-CoA), peroxisomal | O2 + Decanoyl-CoA → H2O2 + (2E)-Decenoyl-CoA | cytosol | 1.3.3.6 | BAABZL010000001_1_90 | -